glycogen biosynthesis III (from alpha-maltose 1-phosphate) in an organism or community that the file does not name
Subsystem of output_orthofinder_from_UTI89 (PaulineGHG/aucomana), a genome-scale metabolic model of an organism or community that the file does not name. It holds 4 reactions and 4 genes.

1. phosphoglucomutase (PHOSPHOGLUCMUT-RXN)
   α-D-glucopyranose 1-phosphate <=> D-glucopyranose 6-phosphate  (cytosol)
   Genes: LF82_1632

2. trehalose-6-phosphate synthase (RXN-761)
   ADP-α-D-glucose + D-glucopyranose 6-phosphate => α,α-trehalose 6-phosphate + ADP + H+  (cytosol)
   Genes: LF82_1581

3. trehalose phosphatase (TREHALOSEPHOSPHA-RXN)
   α,α-trehalose 6-phosphate + H2O => α,α-trehalose + phosphate  (cytosol)
   Genes: LF82_1582

4. 1,4-alpha-glucan branching enzyme (RXN-18777)
   a (1→4)-α-D-glucan => a GlgE-glycogen  (cytosol)
   Genes: LF82_0837